A KEGG organism pathway
Organism: Clostridium tetani E88 (Prokaryotes > Bacteria > Clostridia > Clostridium)
Projected from a reference pathway through KEGG orthologs, so not all of it need apply to this organism.

Reactions
  L-Aspartate => 4-Phospho-L-aspartate. ATP + L-Aspartate <=> ADP + 4-Phospho-L-aspartate (R00480, EC 2.7.2.4). Catalysed by aspartate kinase: CTC_02356, CTC_01282.
  Pyruvate + L-Aspartate 4-semialdehyde => (2S,4S)-4-Hydroxy-2,3,4,5-tetrahydrodipicolinate. L-Aspartate 4-semialdehyde + Pyruvate <=> (2S,4S)-4-Hydroxy-2,3,4,5-tetrahydrodipicolinate + H2O (R10147, EC 4.3.3.7). Catalysed by 4-hydroxy-tetrahydrodipicolinate synthase: CTC_02294.
  (2S,4S)-4-Hydroxy-2,3,4,5-tetrahydrodipicolinate => 2,3,4,5-Tetrahydrodipicolinate. 2,3,4,5-Tetrahydrodipicolinate + NAD+ + H2O <=> (2S,4S)-4-Hydroxy-2,3,4,5-tetrahydrodipicolinate + NADH + H+ (R04198, EC 1.17.1.8). Catalysed by 4-hydroxy-tetrahydrodipicolinate reductase: CTC_02295.
  (2S,4S)-4-Hydroxy-2,3,4,5-tetrahydrodipicolinate => 2,3,4,5-Tetrahydrodipicolinate. 2,3,4,5-Tetrahydrodipicolinate + NADP+ + H2O <=> (2S,4S)-4-Hydroxy-2,3,4,5-tetrahydrodipicolinate + NADPH + H+ (R04199, EC 1.17.1.8). Catalysed by 4-hydroxy-tetrahydrodipicolinate reductase: CTC_02295.

Other genes on the map
  CTC_02293: aspartate-semialdehyde dehydrogenase [K00133; EC 1.2.1.11]

This pathway is Monobactam biosynthesis - Clostridium tetani E88.
KEGG pathway ctc00261
Class: Metabolism > Biosynthesis of other secondary metabolites
